A KEGG organism pathway
Organism: Geobacter benzoatilyticus (Prokaryotes > Bacteria > Thermodesulfobacteriota > Geobacter) (part 1 of 6)
Genes are placed on KEGG's reference pathway by orthology. The organism may not use every step.

Reaction sequence 1:
1) Acetyl-[acyl-carrier protein] + Malonyl-[acyl-carrier protein] <=> Acetoacetyl-[acp]. Acetyl-[acyl-carrier protein] + Malonyl-[acyl-carrier protein] <=> Acetoacetyl-[acp] + CO2 + Acyl-carrier protein (R04355, EC 2.3.1.179). Catalysed by 3-oxoacyl-[acyl-carrier-protein] synthase II: fabF (JZM60_13690).
2) Acetoacetyl-[acp] <=> (3R)-3-Hydroxybutanoyl-[acyl-carrier protein]. (3R)-3-Hydroxybutanoyl-[acyl-carrier protein] + NADP+ <=> Acetoacetyl-[acp] + NADPH + H+ (R04533, EC 1.1.1.100). Catalysed by 3-oxoacyl-[acyl-carrier protein] reductase: fabG (JZM60_13700).
3) (3R)-3-Hydroxybutanoyl-[acyl-carrier protein] <=> But-2-enoyl-[acyl-carrier protein]. (3R)-3-Hydroxybutanoyl-[acyl-carrier protein] <=> But-2-enoyl-[acyl-carrier protein] + H2O (R04428, EC 4.2.1.59). Catalysed by 3-hydroxyacyl-[acyl-carrier-protein] dehydratase: fabZ (JZM60_15900).
4) But-2-enoyl-[acyl-carrier protein] <=> Butyryl-[acp]. Butyryl-[acp] + NAD+ <=> But-2-enoyl-[acyl-carrier protein] + NADH + H+ (R04429, EC 1.3.1.9). Catalysed by enoyl-[acyl-carrier protein] reductase I: JZM60_01050. Alternatively: Butyryl-[acp] + NADP+ <=> But-2-enoyl-[acyl-carrier protein] + NADPH + H+ (R04430, EC 1.3.1.10). Catalysed by enoyl-[acyl-carrier protein] reductase I: JZM60_01050.
5) Butyryl-[acp] + Malonyl-[acyl-carrier protein] <=> 3-Oxohexanoyl-[acp]. Butyryl-[acp] + Malonyl-[acyl-carrier protein] <=> 3-Oxohexanoyl-[acp] + CO2 + Acyl-carrier protein (R04952, EC 2.3.1.179). Catalysed by 3-oxoacyl-[acyl-carrier-protein] synthase II: fabF.
6) 3-Oxohexanoyl-[acp] <=> (3R)-3-Hydroxyhexanoyl-[acyl-carrier protein]. (3R)-3-Hydroxyhexanoyl-[acyl-carrier protein] + NADP+ <=> 3-Oxohexanoyl-[acp] + NADPH + H+ (R04953, EC 1.1.1.100). Catalysed by 3-oxoacyl-[acyl-carrier protein] reductase: fabG.
7) (3R)-3-Hydroxyhexanoyl-[acyl-carrier protein] <=> trans-Hex-2-enoyl-[acp]. (3R)-3-Hydroxyhexanoyl-[acyl-carrier protein] <=> trans-Hex-2-enoyl-[acp] + H2O (R04954, EC 4.2.1.59). Catalysed by 3-hydroxyacyl-[acyl-carrier-protein] dehydratase: fabZ.
8) trans-Hex-2-enoyl-[acp] <=> Hexanoyl-[acp]. Hexanoyl-[acp] + NAD+ <=> trans-Hex-2-enoyl-[acp] + NADH + H+ (R04955, EC 1.3.1.9). Catalysed by enoyl-[acyl-carrier protein] reductase I: JZM60_01050. Alternatively: Hexanoyl-[acp] + NADP+ <=> trans-Hex-2-enoyl-[acp] + NADPH + H+ (R04956, EC 1.3.1.10). Catalysed by enoyl-[acyl-carrier protein] reductase I: JZM60_01050.
9) Hexanoyl-[acp] + Malonyl-[acyl-carrier protein] <=> 3-Oxooctanoyl-[acp]. Hexanoyl-[acp] + Malonyl-[acyl-carrier protein] <=> 3-Oxooctanoyl-[acp] + CO2 + Acyl-carrier protein (R04957, EC 2.3.1.179). Catalysed by 3-oxoacyl-[acyl-carrier-protein] synthase II: fabF.
10) 3-Oxooctanoyl-[acp] <=> (3R)-3-Hydroxyoctanoyl-[acyl-carrier protein]. (3R)-3-Hydroxyoctanoyl-[acyl-carrier protein] + NADP+ <=> 3-Oxooctanoyl-[acp] + NADPH + H+ (R04536, EC 1.1.1.100). Catalysed by 3-oxoacyl-[acyl-carrier protein] reductase: fabG.
11) (3R)-3-Hydroxyoctanoyl-[acyl-carrier protein] <=> trans-Oct-2-enoyl-[acp]. (3R)-3-Hydroxyoctanoyl-[acyl-carrier protein] <=> trans-Oct-2-enoyl-[acp] + H2O (R04537, EC 4.2.1.59). Catalysed by 3-hydroxyacyl-[acyl-carrier-protein] dehydratase: fabZ.
12) trans-Oct-2-enoyl-[acp] <=> Octanoyl-[acp]. Octanoyl-[acp] + NAD+ <=> trans-Oct-2-enoyl-[acp] + NADH + H+ (R04958, EC 1.3.1.9). Catalysed by enoyl-[acyl-carrier protein] reductase I: JZM60_01050. Alternatively: Octanoyl-[acp] + NADP+ <=> trans-Oct-2-enoyl-[acp] + NADPH + H+ (R04959, EC 1.3.1.10). Catalysed by enoyl-[acyl-carrier protein] reductase I: JZM60_01050.
13) Octanoyl-[acp] + Malonyl-[acyl-carrier protein] <=> 3-Oxodecanoyl-[acp]. Octanoyl-[acp] + Malonyl-[acyl-carrier protein] <=> 3-Oxodecanoyl-[acp] + CO2 + Acyl-carrier protein (R04960, EC 2.3.1.179). Catalysed by 3-oxoacyl-[acyl-carrier-protein] synthase II: fabF.
14) 3-Oxodecanoyl-[acp] <=> (3R)-3-Hydroxydecanoyl-[acyl-carrier protein]. (3R)-3-Hydroxydecanoyl-[acyl-carrier protein] + NADP+ <=> 3-Oxodecanoyl-[acp] + NADPH (R04534, EC 1.1.1.100). Catalysed by 3-oxoacyl-[acyl-carrier protein] reductase: fabG.
15) (3R)-3-Hydroxydecanoyl-[acyl-carrier protein] <=> trans-Dec-2-enoyl-[acp]. (3R)-3-Hydroxydecanoyl-[acyl-carrier protein] <=> trans-Dec-2-enoyl-[acp] + H2O (R04535, EC 4.2.1.59). Catalysed by 3-hydroxyacyl-[acyl-carrier-protein] dehydratase: fabZ.
16) trans-Dec-2-enoyl-[acp] <=> Decanoyl-[acp]. Decanoyl-[acp] + NAD+ <=> trans-Dec-2-enoyl-[acp] + NADH + H+ (R04961, EC 1.3.1.9). Catalysed by enoyl-[acyl-carrier protein] reductase I: JZM60_01050. Alternatively: Decanoyl-[acp] + NADP+ <=> trans-Dec-2-enoyl-[acp] + NADPH + H+ (R04962, EC 1.3.1.10). Catalysed by enoyl-[acyl-carrier protein] reductase I: JZM60_01050.
17) Decanoyl-[acp] + Malonyl-[acyl-carrier protein] <=> 3-Oxododecanoyl-[acp]. Decanoyl-[acp] + Malonyl-[acyl-carrier protein] <=> 3-Oxododecanoyl-[acp] + CO2 + Acyl-carrier protein (R04963, EC 2.3.1.179). Catalysed by 3-oxoacyl-[acyl-carrier-protein] synthase II: fabF.
18) 3-Oxododecanoyl-[acp] <=> (3R)-3-Hydroxydodecanoyl-[acyl-carrier protein]. (3R)-3-Hydroxydodecanoyl-[acyl-carrier protein] + NADP+ <=> 3-Oxododecanoyl-[acp] + NADPH + H+ (R04964, EC 1.1.1.100). Catalysed by 3-oxoacyl-[acyl-carrier protein] reductase: fabG.
19) (3R)-3-Hydroxydodecanoyl-[acyl-carrier protein] <=> trans-Dodec-2-enoyl-[acp]. (3R)-3-Hydroxydodecanoyl-[acyl-carrier protein] <=> trans-Dodec-2-enoyl-[acp] + H2O (R04965, EC 4.2.1.59). Catalysed by 3-hydroxyacyl-[acyl-carrier-protein] dehydratase: fabZ.
20) trans-Dodec-2-enoyl-[acp] <=> Dodecanoyl-[acyl-carrier protein]. Dodecanoyl-[acyl-carrier protein] + NAD+ <=> trans-Dodec-2-enoyl-[acp] + NADH + H+ (R04724, EC 1.3.1.9). Catalysed by enoyl-[acyl-carrier protein] reductase I: JZM60_01050. Alternatively: Dodecanoyl-[acyl-carrier protein] + NADP+ <=> trans-Dodec-2-enoyl-[acp] + NADPH + H+ (R04725, EC 1.3.1.10). Catalysed by enoyl-[acyl-carrier protein] reductase I: JZM60_01050.
21) Dodecanoyl-[acyl-carrier protein] + Malonyl-[acyl-carrier protein] <=> 3-Oxotetradecanoyl-[acp]. Dodecanoyl-[acyl-carrier protein] + Malonyl-[acyl-carrier protein] <=> 3-Oxotetradecanoyl-[acp] + CO2 + Acyl-carrier protein (R04726, EC 2.3.1.179). Catalysed by 3-oxoacyl-[acyl-carrier-protein] synthase II: fabF.
22) 3-Oxotetradecanoyl-[acp] <=> (3R)-3-Hydroxytetradecanoyl-[acyl-carrier protein]. (3R)-3-Hydroxytetradecanoyl-[acyl-carrier protein] + NADP+ <=> 3-Oxotetradecanoyl-[acp] + NADPH + H+ (R04566, EC 1.1.1.100). Catalysed by 3-oxoacyl-[acyl-carrier protein] reductase: fabG.
23) (3R)-3-Hydroxytetradecanoyl-[acyl-carrier protein] <=> trans-Tetradec-2-enoyl-[acp]. (3R)-3-Hydroxytetradecanoyl-[acyl-carrier protein] <=> trans-Tetradec-2-enoyl-[acp] + H2O (R04568, EC 4.2.1.59). Catalysed by 3-hydroxyacyl-[acyl-carrier-protein] dehydratase: fabZ.
24) trans-Tetradec-2-enoyl-[acp] <=> Tetradecanoyl-[acp]. Tetradecanoyl-[acp] + NAD+ <=> trans-Tetradec-2-enoyl-[acp] + NADH + H+ (R04966, EC 1.3.1.9). Catalysed by enoyl-[acyl-carrier protein] reductase I: JZM60_01050. Alternatively: Tetradecanoyl-[acp] + NADP+ <=> trans-Tetradec-2-enoyl-[acp] + NADPH + H+ (R04967, EC 1.3.1.10). Catalysed by enoyl-[acyl-carrier protein] reductase I: JZM60_01050.
25) Tetradecanoyl-[acp] + Malonyl-[acyl-carrier protein] <=> 3-Oxohexadecanoyl-[acp]. Tetradecanoyl-[acp] + Malonyl-[acyl-carrier protein] <=> 3-Oxohexadecanoyl-[acp] + CO2 + Acyl-carrier protein (R04968, EC 2.3.1.179). Catalysed by 3-oxoacyl-[acyl-carrier-protein] synthase II: fabF.
26) 3-Oxohexadecanoyl-[acp] <=> (3R)-3-Hydroxypalmitoyl-[acyl-carrier protein]. (3R)-3-Hydroxypalmitoyl-[acyl-carrier protein] + NADP+ <=> 3-Oxohexadecanoyl-[acp] + NADPH + H+ (R04543, EC 1.1.1.100). Catalysed by 3-oxoacyl-[acyl-carrier protein] reductase: fabG.
27) (3R)-3-Hydroxypalmitoyl-[acyl-carrier protein] <=> trans-Hexadec-2-enoyl-[acp]. (3R)-3-Hydroxypalmitoyl-[acyl-carrier protein] <=> trans-Hexadec-2-enoyl-[acp] + H2O (R04544, EC 4.2.1.59). Catalysed by 3-hydroxyacyl-[acyl-carrier-protein] dehydratase: fabZ.
28) trans-Hexadec-2-enoyl-[acp] <=> Hexadecanoyl-[acp]. Hexadecanoyl-[acp] + NAD+ <=> trans-Hexadec-2-enoyl-[acp] + NADH + H+ (R04969, EC 1.3.1.9). Catalysed by enoyl-[acyl-carrier protein] reductase I: JZM60_01050. Alternatively: Hexadecanoyl-[acp] + NADP+ <=> trans-Hexadec-2-enoyl-[acp] + NADPH + H+ (R04970, EC 1.3.1.10). Catalysed by enoyl-[acyl-carrier protein] reductase I: JZM60_01050.

Reaction sequence 2:
1) Acetyl-CoA + Oxaloacetate <=> Citrate. Citrate + CoA <=> Acetyl-CoA + H2O + Oxaloacetate (R00351, EC 2.3.3.1). Catalysed by citrate synthase: JZM60_10045.
2) Citrate <=> Isocitrate. Citrate <=> cis-Aconitate + H2O (R01325, EC 4.2.1.3). Catalysed by aconitate hydratase: JZM60_09660; aconitate hydratase 2 / 2-methylisocitrate dehydratase: acnB (JZM60_13480). Then: Isocitrate <=> cis-Aconitate + H2O (R01900, EC 4.2.1.3). Catalysed by aconitate hydratase: JZM60_09660; aconitate hydratase 2 / 2-methylisocitrate dehydratase: acnB. Alternatively: Citrate <=> Isocitrate (R01324, EC 4.2.1.3). Catalysed by aconitate hydratase: JZM60_09660; aconitate hydratase 2 / 2-methylisocitrate dehydratase: acnB.
3) Isocitrate <=> 2-Oxoglutarate. Isocitrate + NADP+ <=> Oxalosuccinate + NADPH + H+ (R01899, EC 1.1.1.42). Catalysed by isocitrate dehydrogenase: JZM60_12060, JZM60_14975. Then: Oxalosuccinate <=> 2-Oxoglutarate + CO2 (R00268, EC 1.1.1.42). Catalysed by isocitrate dehydrogenase: JZM60_12060, JZM60_14975. Alternatively: Isocitrate + NADP+ <=> 2-Oxoglutarate + CO2 + NADPH + H+ (R00267, EC 1.1.1.42). Catalysed by isocitrate dehydrogenase: JZM60_12060, JZM60_14975.
4) 2-Oxoglutarate + Enzyme N6-(lipoyl)lysine => [Dihydrolipoyllysine-residue succinyltransferase] S-succinyldihydrolipoyllysine. 2-Oxoglutarate + Thiamin diphosphate <=> 3-Carboxy-1-hydroxypropyl-ThPP + CO2 (R00621, EC 1.2.4.2). Catalysed by 2-oxoglutarate dehydrogenase E1 component: JZM60_09645. Then: 3-Carboxy-1-hydroxypropyl-ThPP + Enzyme N6-(lipoyl)lysine <=> [Dihydrolipoyllysine-residue succinyltransferase] S-succinyldihydrolipoyllysine + Thiamin diphosphate (R03316, EC 1.2.4.2). Catalysed by 2-oxoglutarate dehydrogenase E1 component: JZM60_09645. Alternatively: 2-Oxoglutarate + Enzyme N6-(lipoyl)lysine <=> [Dihydrolipoyllysine-residue succinyltransferase] S-succinyldihydrolipoyllysine + CO2 (R01700, EC 1.2.4.2). Catalysed by 2-oxoglutarate dehydrogenase E1 component: JZM60_09645.
5) [Dihydrolipoyllysine-residue succinyltransferase] S-succinyldihydrolipoyllysine => Succinyl-CoA + Enzyme N6-(dihydrolipoyl)lysine. Succinyl-CoA + Enzyme N6-(dihydrolipoyl)lysine <=> CoA + [Dihydrolipoyllysine-residue succinyltransferase] S-succinyldihydrolipoyllysine (R02570, EC 2.3.1.61). Catalysed by 2-oxoglutarate dehydrogenase E2 component (dihydrolipoamide succinyltransferase): odhB (JZM60_09650).
6) Enzyme N6-(dihydrolipoyl)lysine <=> Enzyme N6-(lipoyl)lysine. Enzyme N6-(dihydrolipoyl)lysine + NAD+ <=> Enzyme N6-(lipoyl)lysine + NADH + H+ (R07618, EC 1.8.1.4). Catalysed by dihydrolipoyl dehydrogenase: lpdA (JZM60_09655), lpdA (JZM60_10445).
- Alternative to steps 4-5: 2-Oxoglutarate <=> Succinyl-CoA. 2 Reduced ferredoxin + Succinyl-CoA + CO2 + 2 H+ <=> 2 Oxidized ferredoxin + 2-Oxoglutarate + CoA (R01197, EC 1.2.7.11, 1.2.7.3). Catalysed by 2-oxoglutarate/2-oxoacid ferredoxin oxidoreductase subunit alpha: JZM60_11825, JZM60_12075; 2-oxoglutarate/2-oxoacid ferredoxin oxidoreductase subunit beta: JZM60_11830, JZM60_12080; 2-oxoglutarate ferredoxin oxidoreductase subunit delta: JZM60_11820, JZM60_12070; 2-oxoglutarate ferredoxin oxidoreductase subunit gamma: JZM60_11835, JZM60_12085.
7) Succinyl-CoA <=> Succinate. ATP + Succinate + CoA <=> ADP + Orthophosphate + Succinyl-CoA (R00405, EC 6.2.1.5). Catalysed by succinyl-CoA synthetase alpha subunit: sucD (JZM60_09280); succinyl-CoA synthetase beta subunit: sucC (JZM60_09275).
8) Succinate <=> Fumarate. Quinone + Succinate <=> Hydroquinone + Fumarate (R02164, EC 1.3.5.1). Catalysed by succinate dehydrogenase flavoprotein subunit: JZM60_16085; succinate dehydrogenase iron-sulfur subunit: JZM60_16080; succinate dehydrogenase cytochrome b subunit: JZM60_16090.
9) Fumarate <=> (S)-Malate. (S)-Malate <=> Fumarate + H2O (R01082, EC 4.2.1.2). Catalysed by fumarate hydratase, class I: JZM60_01105.
10) (S)-Malate <=> Oxaloacetate. (S)-Malate + NAD+ <=> Oxaloacetate + NADH + H+ (R00342, EC 1.1.1.37). Catalysed by malate dehydrogenase: mdh (JZM60_12065).

Reaction sequence 3:
1) Pyruvate <=> (S)-2-Acetolactate. (S)-2-Acetolactate + CO2 <=> 2 Pyruvate (R00226, EC 2.2.1.6). Catalysed by acetolactate synthase I/II/III large subunit: ilvB (JZM60_11590); acetolactate synthase I/III small subunit: ilvN (JZM60_11595).
2) (S)-2-Acetolactate <=> 3-Hydroxy-3-methyl-2-oxobutanoic acid (R05071, EC 1.1.1.86). Catalysed by ketol-acid reductoisomerase: ilvC (JZM60_11600).
3) 3-Hydroxy-3-methyl-2-oxobutanoic acid => (R)-2,3-Dihydroxy-3-methylbutanoate. (R)-2,3-Dihydroxy-3-methylbutanoate + NADP+ <=> 3-Hydroxy-3-methyl-2-oxobutanoic acid + NADPH + H+ (R04440, EC 1.1.1.86). Catalysed by ketol-acid reductoisomerase: ilvC.
- Alternative to steps 2-3: (S)-2-Acetolactate => (R)-2,3-Dihydroxy-3-methylbutanoate. (R)-2,3-Dihydroxy-3-methylbutanoate + NADP+ <=> (S)-2-Acetolactate + NADPH + H+ (R04439, EC 1.1.1.86). Catalysed by ketol-acid reductoisomerase: ilvC.
4) (R)-2,3-Dihydroxy-3-methylbutanoate <=> 3-Methyl-2-oxobutanoic acid. (R)-2,3-Dihydroxy-3-methylbutanoate <=> 3-Methyl-2-oxobutanoic acid + H2O (R04441, EC 4.2.1.9). Catalysed by dihydroxy-acid dehydratase: ilvD (JZM60_11585).
5) 3-Methyl-2-oxobutanoic acid <=> L-Valine. L-Valine + 2-Oxoglutarate <=> 3-Methyl-2-oxobutanoic acid + L-Glutamate (R01214, EC 2.6.1.42). Catalysed by branched-chain amino acid aminotransferase: JZM60_02140.
6) New starting compound: 2-Oxobutanoate <=> (S)-2-Aceto-2-hydroxybutanoate. Pyruvate + 2-Oxobutanoate <=> (S)-2-Aceto-2-hydroxybutanoate + CO2 (R08648, EC 2.2.1.6). Catalysed by acetolactate synthase I/II/III large subunit: ilvB; acetolactate synthase I/III small subunit: ilvN.
7) (S)-2-Aceto-2-hydroxybutanoate <=> (R)-3-Hydroxy-3-methyl-2-oxopentanoate (R05069, EC 1.1.1.86). Catalysed by ketol-acid reductoisomerase: ilvC.
8) (R)-3-Hydroxy-3-methyl-2-oxopentanoate => (R)-2,3-Dihydroxy-3-methylpentanoate. (R)-2,3-Dihydroxy-3-methylpentanoate + NADP+ <=> (R)-3-Hydroxy-3-methyl-2-oxopentanoate + NADPH + H+ (R05068, EC 1.1.1.86). Catalysed by ketol-acid reductoisomerase: ilvC.
9) (R)-2,3-Dihydroxy-3-methylpentanoate <=> (S)-3-Methyl-2-oxopentanoic acid. (R)-2,3-Dihydroxy-3-methylpentanoate <=> (S)-3-Methyl-2-oxopentanoic acid + H2O (R05070, EC 4.2.1.9). Catalysed by dihydroxy-acid dehydratase: ilvD.
10) (S)-3-Methyl-2-oxopentanoic acid <=> L-Isoleucine. L-Isoleucine + 2-Oxoglutarate <=> (S)-3-Methyl-2-oxopentanoic acid + L-Glutamate (R02199, EC 2.6.1.42). Catalysed by branched-chain amino acid aminotransferase: JZM60_02140.

Reaction sequence 4:
1) alpha-D-Glucose <=> alpha-D-Glucose 6-phosphate. ATP + alpha-D-Glucose <=> ADP + alpha-D-Glucose 6-phosphate (R01786, EC 2.7.1.2). Catalysed by glucokinase: JZM60_13350.
2) alpha-D-Glucose 6-phosphate <=> D-Fructose 6-phosphate (R13199, EC 5.3.1.9). Catalysed by glucose-6-phosphate isomerase: JZM60_16335.
3) D-Fructose 6-phosphate <=> D-Fructose 1,6-bisphosphate. ATP + D-Fructose 6-phosphate <=> ADP + D-Fructose 1,6-bisphosphate (R00756, EC 2.7.1.11). Catalysed by 6-phosphofructokinase 1: pfkA (JZM60_10690); ATP-dependent phosphofructokinase / diphosphate-dependent phosphofructokinase: JZM60_13355, JZM60_16660.
4) D-Fructose 1,6-bisphosphate <=> Glycerone phosphate + D-Glyceraldehyde 3-phosphate (R01068, EC 4.1.2.13). Catalysed by fructose-bisphosphate aldolase, class II: JZM60_14720, JZM60_16030.
5) Glycerone phosphate <=> D-Glyceraldehyde 3-phosphate. D-Glyceraldehyde 3-phosphate <=> Glycerone phosphate (R01015, EC 5.3.1.1). Catalysed by triosephosphate isomerase (TIM): JZM60_13650.
6) D-Glyceraldehyde 3-phosphate <=> 3-Phospho-D-glyceroyl phosphate. D-Glyceraldehyde 3-phosphate + Orthophosphate + NAD+ <=> 3-Phospho-D-glyceroyl phosphate + NADH + H+ (R01061, EC 1.2.1.12). Catalysed by glyceraldehyde 3-phosphate dehydrogenase (phosphorylating): JZM60_11360, gap (JZM60_13640).
7) 3-Phospho-D-glyceroyl phosphate <=> 3-Phospho-D-glycerate. ATP + 3-Phospho-D-glycerate <=> ADP + 3-Phospho-D-glyceroyl phosphate (R01512, EC 2.7.2.3). Catalysed by phosphoglycerate kinase: pgk (JZM60_13645).
- Alternative to steps 6-7: D-Glyceraldehyde 3-phosphate <=> 3-Phospho-D-glycerate. D-Glyceraldehyde 3-phosphate + H2O + 2 Oxidized ferredoxin <=> 3-Phospho-D-glycerate + 2 H+ + 2 Reduced ferredoxin (R07159, EC 1.2.7.6). Catalysed by glyceraldehyde-3-phosphate dehydrogenase (ferredoxin): JZM60_01480.
8) 3-Phospho-D-glycerate <=> 2-Phospho-D-glycerate. 2-Phospho-D-glycerate <=> 3-Phospho-D-glycerate (R01518, EC 5.4.2.12). Catalysed by 2,3-bisphosphoglycerate-independent phosphoglycerate mutase: JZM60_03910; 2,3-bisphosphoglycerate-independent phosphoglycerate mutase: JZM60_13155.
9) 2-Phospho-D-glycerate <=> Phosphoenolpyruvate. 2-Phospho-D-glycerate <=> Phosphoenolpyruvate + H2O (R00658, EC 4.2.1.11). Catalysed by enolase 1/2/3: eno (JZM60_15990).
10) Phosphoenolpyruvate <=> Pyruvate. ATP + Pyruvate <=> ADP + Phosphoenolpyruvate (R00200, EC 2.7.1.40). Catalysed by pyruvate kinase: pyk (JZM60_04825).

Reaction sequence 5:
1) Oxaloacetate <=> Phosphoenolpyruvate. GTP + Oxaloacetate <=> GDP + Phosphoenolpyruvate + CO2 (R00431, EC 4.1.1.32). Catalysed by phosphoenolpyruvate carboxykinase (GTP): JZM60_01455. Alternatively: ITP + Oxaloacetate <=> IDP + Phosphoenolpyruvate + CO2 (R00726, EC 4.1.1.32). Catalysed by phosphoenolpyruvate carboxykinase (GTP): JZM60_01455. Alternatively: ATP + Oxaloacetate <=> ADP + Phosphoenolpyruvate + CO2 (R00341, EC 4.1.1.49). Catalysed by phosphoenolpyruvate carboxykinase (ATP): pckA (JZM60_03745).
2) Phosphoenolpyruvate <=> 2-Phospho-D-glycerate. Reaction R00658 (eno), as in step 9 of reaction sequence 4.
3) 2-Phospho-D-glycerate <=> 3-Phospho-D-glycerate. Reaction R01518 (JZM60_03910, JZM60_13155), as in step 8 of reaction sequence 4.
4) 3-Phospho-D-glycerate <=> 3-Phospho-D-glyceroyl phosphate. Reaction R01512 (pgk), as in step 7 of reaction sequence 4.
5) 3-Phospho-D-glyceroyl phosphate <=> D-Glyceraldehyde 3-phosphate. Reaction R01061 (JZM60_11360, gap), as in step 6 of reaction sequence 4.
6) D-Glyceraldehyde 3-phosphate <=> Glycerone phosphate. Reaction R01015 (JZM60_13650), as in step 5 of reaction sequence 4.
7) Glycerone phosphate + D-Glyceraldehyde 3-phosphate <=> D-Fructose 1,6-bisphosphate. Reaction R01068 (JZM60_14720, JZM60_16030), as in step 4 of reaction sequence 4.
8) D-Fructose 1,6-bisphosphate <=> D-Fructose 6-phosphate. D-Fructose 1,6-bisphosphate + H2O <=> D-Fructose 6-phosphate + Orthophosphate (R00762, EC 3.1.3.11). Catalysed by fructose-1,6-bisphosphatase I: JZM60_13525.

Reaction sequence 6:
1) Cob(II)yrinate a,c diamide <=> Adenosyl cobyrinate a,c diamide. 2 ATP + 2 Cob(II)yrinate a,c diamide + [Reduced NADPH---hemoprotein reductase] <=> 2 Triphosphate + 2 Adenosyl cobyrinate a,c diamide + [Oxidized NADPH---hemoprotein reductase] (R12184, EC 2.5.1.17). Catalysed by cob(I)alamin adenosyltransferase: cobO (JZM60_13835).
2) Adenosyl cobyrinate a,c diamide <=> Adenosyl cobyrinate hexaamide. Adenosyl cobyrinate a,c diamide + 4 L-Glutamine + 4 ATP + 4 H2O <=> Adenosyl cobyrinate hexaamide + 4 L-Glutamate + 4 Orthophosphate + 4 ADP (R05225, EC 6.3.5.10). Catalysed by adenosylcobyric acid synthase: JZM60_08075.
3) Adenosyl cobyrinate hexaamide <=> Adenosyl cobinamide. ATP + Adenosyl cobyrinate hexaamide + (R)-1-Aminopropan-2-ol <=> ADP + Orthophosphate + Adenosyl cobinamide (R07302, EC 6.3.1.10). Catalysed by adenosylcobinamide-phosphate synthase: cobD (JZM60_08085).
4) Adenosyl cobinamide <=> Adenosyl cobinamide phosphate. Adenosyl cobinamide + ATP <=> Adenosyl cobinamide phosphate + ADP (R05221, EC 2.7.1.156). Catalysed by adenosylcobinamide kinase / adenosylcobinamide-phosphate guanylyltransferase: cobU (JZM60_07990). Alternatively: Adenosyl cobinamide + GTP <=> Adenosyl cobinamide phosphate + GDP (R06558, EC 2.7.1.156). Catalysed by adenosylcobinamide kinase / adenosylcobinamide-phosphate guanylyltransferase: cobU.
- Alternative to steps 3-4: Adenosyl cobyrinate hexaamide <=> Adenosyl cobinamide phosphate. Adenosyl cobyrinate hexaamide + D-1-Aminopropan-2-ol O-phosphate + ATP <=> Adenosyl cobinamide phosphate + ADP + Orthophosphate (R06529, EC 6.3.1.10). Catalysed by adenosylcobinamide-phosphate synthase: cobD.
5) Adenosyl cobinamide phosphate <=> Adenosine-GDP-cobinamide. Adenosyl cobinamide phosphate + GTP <=> Adenosine-GDP-cobinamide + Diphosphate (R05222, EC 2.7.7.62). Catalysed by adenosylcobinamide kinase / adenosylcobinamide-phosphate guanylyltransferase: cobU.
6) New starting compound: Dimethylbenzimidazole <=> N1-(5-Phospho-alpha-D-ribosyl)-5,6-dimethylbenzimidazole. Nicotinate D-ribonucleotide + Dimethylbenzimidazole <=> Nicotinate + N1-(5-Phospho-alpha-D-ribosyl)-5,6-dimethylbenzimidazole + H+ (R04148, EC 2.4.2.21). Catalysed by nicotinate-nucleotide--dimethylbenzimidazole phosphoribosyltransferase: cobT (JZM60_07995).
7) N1-(5-Phospho-alpha-D-ribosyl)-5,6-dimethylbenzimidazole <=> alpha-Ribazole. N1-(5-Phospho-alpha-D-ribosyl)-5,6-dimethylbenzimidazole + H2O <=> alpha-Ribazole + Orthophosphate (R04594, EC 3.1.3.73). Catalysed by alpha-ribazole phosphatase: cobC (JZM60_08005).
8) Adenosine-GDP-cobinamide + alpha-Ribazole <=> Cobamide coenzyme. Cobamide coenzyme + GMP <=> Adenosine-GDP-cobinamide + alpha-Ribazole (R05223, EC 2.7.8.26). Catalysed by adenosylcobinamide-GDP ribazoletransferase: cobS (JZM60_08000).

Reaction sequence 7:
1) Malonyl-[acyl-carrier protein] <=> Malonyl-[acp] methyl ester. S-Adenosyl-L-methionine + Malonyl-[acyl-carrier protein] <=> S-Adenosyl-L-homocysteine + Malonyl-[acp] methyl ester (R09543, EC 2.1.1.197). Catalysed by malonyl-CoA O-methyltransferase: JZM60_00730.
2) Malonyl-[acp] methyl ester <=> 3-Ketoglutaryl-[acp] methyl ester. Malonyl-[acp] methyl ester + Malonyl-[acyl-carrier protein] <=> 3-Ketoglutaryl-[acp] methyl ester + CO2 + Acyl-carrier protein (R10115, EC 2.3.1.179). Catalysed by 3-oxoacyl-[acyl-carrier-protein] synthase II: fabF.
3) 3-Ketoglutaryl-[acp] methyl ester <=> 3-Hydroxyglutaryl-[acp] methyl ester. 3-Ketoglutaryl-[acp] methyl ester + NADPH + H+ <=> 3-Hydroxyglutaryl-[acp] methyl ester + NADP+ (R10116, EC 1.1.1.100). Catalysed by 3-oxoacyl-[acyl-carrier protein] reductase: fabG.
4) 3-Hydroxyglutaryl-[acp] methyl ester <=> Enoylglutaryl-[acp] methyl ester. 3-Hydroxyglutaryl-[acp] methyl ester <=> Enoylglutaryl-[acp] methyl ester + H2O (R10117, EC 4.2.1.59). Catalysed by 3-hydroxyacyl-[acyl-carrier-protein] dehydratase: fabZ.
5) Enoylglutaryl-[acp] methyl ester <=> Glutaryl-[acp] methyl ester. Enoylglutaryl-[acp] methyl ester + NADPH + H+ <=> Glutaryl-[acp] methyl ester + NADP+ (R10118, EC 1.3.1.10). Catalysed by enoyl-[acyl-carrier protein] reductase I: JZM60_01050.
6) Glutaryl-[acp] methyl ester <=> 3-Ketopimeloyl-[acp] methyl ester. Glutaryl-[acp] methyl ester + Malonyl-[acyl-carrier protein] <=> 3-Ketopimeloyl-[acp] methyl ester + CO2 + Acyl-carrier protein (R10119, EC 2.3.1.179). Catalysed by 3-oxoacyl-[acyl-carrier-protein] synthase II: fabF.
7) 3-Ketopimeloyl-[acp] methyl ester <=> 3-Hydroxypimeloyl-[acp] methyl ester. 3-Ketopimeloyl-[acp] methyl ester + NADPH + H+ <=> 3-Hydroxypimeloyl-[acp] methyl ester + NADP+ (R10120, EC 1.1.1.100). Catalysed by 3-oxoacyl-[acyl-carrier protein] reductase: fabG.
8) 3-Hydroxypimeloyl-[acp] methyl ester <=> Enoylpimeloyl-[acp] methyl ester. 3-Hydroxypimeloyl-[acp] methyl ester <=> Enoylpimeloyl-[acp] methyl ester + H2O (R10121, EC 4.2.1.59). Catalysed by 3-hydroxyacyl-[acyl-carrier-protein] dehydratase: fabZ.
9) Enoylpimeloyl-[acp] methyl ester <=> Pimeloyl-[acyl-carrier protein] methyl ester. Enoylpimeloyl-[acp] methyl ester + NADPH + H+ <=> Pimeloyl-[acyl-carrier protein] methyl ester + NADP+ (R10122, EC 1.3.1.10). Catalysed by enoyl-[acyl-carrier protein] reductase I: JZM60_01050.
10) Pimeloyl-[acyl-carrier protein] methyl ester <=> Pimeloyl-[acyl-carrier protein]. Pimeloyl-[acyl-carrier protein] methyl ester + H2O <=> Pimeloyl-[acyl-carrier protein] + Methanol (R09725, EC 3.1.1.85). Catalysed by pimeloyl-[acyl-carrier protein] methyl ester esterase: JZM60_00735.

Reaction sequence 8:
1) L-Aspartate <=> 4-Phospho-L-aspartate. ATP + L-Aspartate <=> ADP + 4-Phospho-L-aspartate (R00480, EC 2.7.2.4). Catalysed by aspartate kinase: JZM60_14265.
2) 4-Phospho-L-aspartate <=> L-Aspartate 4-semialdehyde. L-Aspartate 4-semialdehyde + Orthophosphate + NADP+ <=> 4-Phospho-L-aspartate + NADPH + H+ (R02291, EC 1.2.1.11). Catalysed by aspartate-semialdehyde dehydrogenase: asd (JZM60_08625), JZM60_08630.
3) L-Aspartate 4-semialdehyde <=> (2S,4S)-4-Hydroxy-2,3,4,5-tetrahydrodipicolinate. L-Aspartate 4-semialdehyde + Pyruvate <=> (2S,4S)-4-Hydroxy-2,3,4,5-tetrahydrodipicolinate + H2O (R10147, EC 4.3.3.7). Catalysed by 4-hydroxy-tetrahydrodipicolinate synthase: JZM60_06895.
4) (2S,4S)-4-Hydroxy-2,3,4,5-tetrahydrodipicolinate <=> 2,3,4,5-Tetrahydrodipicolinate. 2,3,4,5-Tetrahydrodipicolinate + NAD+ + H2O <=> (2S,4S)-4-Hydroxy-2,3,4,5-tetrahydrodipicolinate + NADH + H+ (R04198, EC 1.17.1.8). Catalysed by 4-hydroxy-tetrahydrodipicolinate reductase: dapB (JZM60_06900). Alternatively: 2,3,4,5-Tetrahydrodipicolinate + NADP+ + H2O <=> (2S,4S)-4-Hydroxy-2,3,4,5-tetrahydrodipicolinate + NADPH + H+ (R04199, EC 1.17.1.8). Catalysed by 4-hydroxy-tetrahydrodipicolinate reductase: dapB.
5) 2,3,4,5-Tetrahydrodipicolinate <=> LL-2,6-Diaminoheptanedioate. LL-2,6-Diaminoheptanedioate + 2-Oxoglutarate <=> 2,3,4,5-Tetrahydrodipicolinate + L-Glutamate + H2O (R07613, EC 2.6.1.83). Catalysed by LL-diaminopimelate aminotransferase: JZM60_06905.
6) LL-2,6-Diaminoheptanedioate <=> meso-2,6-Diaminoheptanedioate (R02735, EC 5.1.1.7). Catalysed by diaminopimelate epimerase: JZM60_02995.
7) meso-2,6-Diaminoheptanedioate <=> L-Lysine. meso-2,6-Diaminoheptanedioate <=> L-Lysine + CO2 (R00451, EC 4.1.1.20). Catalysed by diaminopimelate decarboxylase: JZM60_06935.

Reaction sequence 9:
1) L-Glutamyl-tRNA(Glu) <=> (S)-4-Amino-5-oxopentanoate. L-Glutamyl-tRNA(Glu) + NADPH + H+ <=> (S)-4-Amino-5-oxopentanoate + tRNA(Glu) + NADP+ (R04109, EC 1.2.1.70). Catalysed by glutamyl-tRNA reductase: JZM60_04060.
2) (S)-4-Amino-5-oxopentanoate <=> 5-Aminolevulinate. 5-Aminolevulinate <=> (S)-4-Amino-5-oxopentanoate (R02272, EC 5.4.3.8). Catalysed by glutamate-1-semialdehyde 2,1-aminomutase: hemL (JZM60_04665).
3) 5-Aminolevulinate <=> Porphobilinogen. 2 5-Aminolevulinate <=> Porphobilinogen + 2 H2O (R00036, EC 4.2.1.24). Catalysed by porphobilinogen synthase: hemB (JZM60_06785).
4) Porphobilinogen <=> Hydroxymethylbilane. 4 Porphobilinogen + H2O <=> Hydroxymethylbilane + 4 Ammonia (R00084, EC 2.5.1.61). Catalysed by hydroxymethylbilane synthase: hemC (JZM60_04065).
5) Hydroxymethylbilane <=> Uroporphyrinogen III. Hydroxymethylbilane <=> Uroporphyrinogen III + H2O (R03165, EC 4.2.1.75). Catalysed by uroporphyrinogen III methyltransferase / synthase: cobA (JZM60_04070).
6) Uroporphyrinogen III <=> Precorrin 2. 2 S-Adenosyl-L-methionine + Uroporphyrinogen III <=> 2 S-Adenosyl-L-homocysteine + Precorrin 2 (R03194, EC 2.1.1.107). Catalysed by uroporphyrinogen III methyltransferase / synthase: cobA.
7) Precorrin 2 <=> Sirohydrochlorin. Precorrin 2 + NAD+ <=> Sirohydrochlorin + NADH + H+ (R03947, EC 1.3.1.76). Catalysed by precorrin-2 dehydrogenase: JZM60_04050.
8) Sirohydrochlorin <=> Siroheme. Siroheme + 2 H+ <=> Fe2+ + Sirohydrochlorin (R02864, EC 4.99.1.4). Catalysed by sirohydrochlorin ferrochelatase: JZM60_08040.

Reaction sequence 10:
1) Phosphoenolpyruvate + D-Erythrose 4-phosphate <=> 2-Dehydro-3-deoxy-D-arabino-heptonate 7-phosphate. Phosphoenolpyruvate + D-Erythrose 4-phosphate + H2O <=> 2-Dehydro-3-deoxy-D-arabino-heptonate 7-phosphate + Orthophosphate (R01826, EC 2.5.1.54). Catalysed by 3-deoxy-7-phosphoheptulonate synthase: JZM60_16005; 3-deoxy-7-phosphoheptulonate synthase: aroF (JZM60_06120), aroF (JZM60_07405).
2) 2-Dehydro-3-deoxy-D-arabino-heptonate 7-phosphate <=> 3-Dehydroquinate. 2-Dehydro-3-deoxy-D-arabino-heptonate 7-phosphate <=> 3-Dehydroquinate + Orthophosphate (R03083, EC 4.2.3.4). Catalysed by 3-dehydroquinate synthase: JZM60_10900.
3) 3-Dehydroquinate <=> 3-Dehydroshikimate. 3-Dehydroquinate <=> 3-Dehydroshikimate + H2O (R03084, EC 4.2.1.10). Catalysed by 3-dehydroquinate dehydratase II: aroQ (JZM60_10915).
4) 3-Dehydroshikimate <=> Shikimate. Shikimate + NADP+ <=> 3-Dehydroshikimate + NADPH + H+ (R02413, EC 1.1.1.25). Catalysed by shikimate dehydrogenase: JZM60_12265.
5) Shikimate <=> Shikimate 3-phosphate. ATP + Shikimate <=> ADP + Shikimate 3-phosphate (R02412, EC 2.7.1.71). Catalysed by shikimate kinase: JZM60_10895.
6) Shikimate 3-phosphate <=> 5-O-(1-Carboxyvinyl)-3-phosphoshikimate. Phosphoenolpyruvate + Shikimate 3-phosphate <=> Orthophosphate + 5-O-(1-Carboxyvinyl)-3-phosphoshikimate (R03460, EC 2.5.1.19). Catalysed by 3-phosphoshikimate 1-carboxyvinyltransferase: aroA (JZM60_00635).
7) 5-O-(1-Carboxyvinyl)-3-phosphoshikimate <=> Chorismate. 5-O-(1-Carboxyvinyl)-3-phosphoshikimate <=> Chorismate + Orthophosphate (R01714, EC 4.2.3.5). Catalysed by chorismate synthase: aroC (JZM60_10890).

Reaction sequence 11:
1) D-Fructose 6-phosphate <=> D-Glucosamine 6-phosphate. L-Glutamine + D-Fructose 6-phosphate <=> L-Glutamate + D-Glucosamine 6-phosphate (R00768, EC 2.6.1.16). Catalysed by glutamine---fructose-6-phosphate transaminase (isomerizing): glmS (JZM60_06645).

Name of this pathway: Metabolic pathways - Geobacter benzoatilyticus
KEGG pathway gbz01100
Class: Pathway map
